Nitrogen metabolism in an organism or community that the file does not name
Subsystem of Cola_base (Unsaif/metabolic_modelling_advancements), a genome-scale metabolic model of an organism or community that the file does not name. It holds 10 reactions and 6 genes.
The model file names no subsystems; reactions are grouped by the subsystem or pathway that their identifiers have in BiGG, VMH, KEGG or MetaCyc, so a group may be only a fragment of its pathway.

reaction | equation | compartment | EC | gene rule | PMID
Allantoinase | Allantoin + H2O -> Allantoate + H+ | cytosol | 3.5.2.5 | WP_015264918.1 | -
GLYCL 2 | CO2 + 5,10-Methylenetetrahydrofolate + NADH + Ammonium -> Glycine + NAD+ + 5,6,7,8-Tetrahydrofolate | cytosol | 2.1.2.10 | WP_015263956.1 | -
Carboxylic acid dissociation | CO2 + H2O <-> Carbonic acid | cytosol | - | WP_015267631.1 or WP_015267632.1 | -
Nitrate reductase (Ubiquinol-8) | Ubiquinol-8 [cytosol] + Nitrate [periplasm] -> Ubiquinone-8 [cytosol] + H2O [periplasm] + Nitrite [periplasm] | several | - | - | -
Nitrite Reductase (Ubiquinole-8, periplasm) | 3 Ubiquinol-8 [cytosol] + 2 H+ [periplasm] + Nitrite [periplasm] -> 3 Ubiquinone-8 [cytosol] + 2 H2O [periplasm] + Ammonium [periplasm] | several | - | - | -
Nitrite Reductase (Menaquinole-8, periplasm) | 3 Menaquinol 8 [cytosol] + 2 H+ [periplasm] + Nitrite [periplasm] -> 3 Menaquinone 8 [cytosol] + 2 H2O [periplasm] + Ammonium [periplasm] | several | - | - | -
Nitric oxide dioxygenase | NADH + 2 Nitric oxide + 2 O2 -> H+ + NAD+ + 2 Nitrate | cytosol | 1.14.12.17 | WP_015268191.1 | -
Ferredoxin-nitrate reductase | 2 H+ + Nitrate + 2 Reduced ferredoxin -> H2O + Nitrite + 2 Oxidized ferredoxin | cytosol | 1.7.7.2 | WP_015265728.1 | -
Nitric oxide dioxygenase | NADPH + 2 Nitric oxide + 2 O2 -> H+ + NADP+ + 2 Nitrate | cytosol | 1.14.12.17 | WP_015268191.1 | -
Ureidoglycolate hydrolase | 2 H+ + H2O + (-)-Ureidoglycolate -> CO2 + Glyoxylate + 2 Ammonium | cytosol | 3.5.3.19 | - | -